1720294.6 (emmamglass/ProbioticsAndWomensHealth): Valine, leucine and isoleucine biosynthesis
Organism: Eisenbergiella massiliensis
16 reactions and 23 genes.
The model file names no subsystems; reactions are grouped by the subsystem or pathway that their identifiers have in BiGG, VMH, KEGG or MetaCyc, so a group may be only a fragment of its pathway.
The model names genes by KEGG entries, such as bhu:bhn_I1564. These are probably homologs, not this organism's own genes.

1. (S)-2-acetolactate pyruvate-lyase (carboxylating) (rxn30334_c), EC 2.2.1.6, 4.1.3.18
   2 Pyruvate + H+ => CO2 + (2S)-2-hydroxy-2-methyl-3-oxobutanoate  (cytosol)
   Genes: bhu:bhn_I1564 or ruk:A4V00_18180 or bpb:bpr_I1658 or bhu:bhn_I1563 or mer:MMINT_12090 or bpb:bpr_I1339

2. (R)-2,3-Dihydroxy-3-methylbutanoate:NADP+ oxidoreductase (isomerizing) (rxn35351_c), EC 1.1.1.86
   NADPH + H+ + (2S)-2-hydroxy-2-methyl-3-oxobutanoate <=> NADP + (2R)-2,3-dihydroxy-3-methylbutanoate  (cytosol)
   Genes: lacy:A4V08_06955

3. (R)-2,3-Dihydroxy-3-methylbutanoate hydro-lyase (rxn35527_c), EC 4.2.1.9
   (2R)-2,3-dihydroxy-3-methylbutanoate => H2O + 3-Methyl-2-oxobutanoate  (cytosol)
   Genes: lacy:A4V08_23500 or byl:A4V09_21795 or cbol:CGC65_02705

4. 2-Isopropylmalate Synthase (rxn30151_c), EC 2.3.3.13, 4.1.3.12
   3-Methyl-2-oxobutanoate + H2O + Acetyl-CoA => 2-Isopropylmalate + CoA + H+  (cytosol)
   Genes: ere:EUBREC_2332 or rho:RHOM_13905 or cdy:F3K33_10860 or anr:Ana3638_01955 or bpb:bpr_I2255 or cbe:Cbei_2175 or puf:UFO1_2312 or acel:acsn021_37080 or rto:RTO_21930 or rim:ROI_02210

5. Isopropylmalate Isomerase (rxn27543_c), EC 4.2.1.33
   2-Isopropylmalate <=> H2O + 2-Isopropylmaleate  (cytosol)
   Genes: rho:RHOM_08025 or bpro:PMF13cell1_03608

6. Isopropylmalate Isomerase (rxn33015_c), EC 4.2.1.33
   3-Isopropylmalate <=> 2-Isopropylmaleate + H2O  (cytosol)
   Genes: rho:RHOM_08025 or bpro:PMF13cell1_03608

7. (S)-2-Acetolactate methylmutase (rxn32500_c), EC 1.1.1.86, 5.4.99.3
   (2S)-2-hydroxy-2-methyl-3-oxobutanoate <=> 2-Oxo-3-hydroxyisovalerate  (cytosol)
   Genes: lacy:A4V08_06955

8. (R)-2,3-Dihydroxy-3-methylbutanoate:NADP+ oxidoreductase (rxn31783_c), EC 1.1.1.86
   NADP + 2,3-Dihydroxy-isovalerate <=> NADPH + H+ + 2-Oxo-3-hydroxyisovalerate  (cytosol)
   Genes: lacy:A4V08_06955

9. (R)-2-Methylmalate Hydro-Lyase (rxn32196_c), EC 4.2.1.35
   D-Citramalate <=> H2O + Citraconate  (cytosol)
   Genes: rho:RHOM_08025 or bpro:PMF13cell1_03608

10. 2-methylmaleate hydratase (rxn33387_c)
   Citraconate + H2O <=> D-erythro-3-Methylmalate  (cytosol)
   Genes: rho:RHOM_08025 or bpro:PMF13cell1_03608

11. (2R,3S)-3-methylmalate:NAD+ oxidoreductase (rxn32091_c), EC 1.1.1.85
   NAD + D-erythro-3-Methylmalate => NADH + CO2 + 2-Oxobutyrate  (cytosol)
   Genes: byl:A4V09_04155

12. Acetolactate Synthase (rxn27667_c), EC 2.2.1.6
   Pyruvate + H+ + 2-Oxobutyrate <=> CO2 + 2-Aceto-2-hydroxybutanoate  (cytosol)
   Genes: bhu:bhn_I1564 or ruk:A4V00_18180 or bpb:bpr_I1658 or bhu:bhn_I1563 or mer:MMINT_12090 or bpb:bpr_I1339

13. (S)-2-Aceto-2-hydroxybutanoate:NADP+ oxidoreductase (isomerizing) (rxn32798_c), EC 1.1.1.86, 5.4.99.3
   2-Aceto-2-hydroxybutanoate <=> (R)-3-Hydroxy-3-methyl-2-oxopentanoate  (cytosol)
   Genes: lacy:A4V08_06955

14. (R)-2,3-Dihydroxy-3-methylpentanoate:NADP+ oxidoreductase (rxn31982_c), EC 1.1.1.86
   NADP + 2,3-Dihydroxy-3-methylvalerate <=> NADPH + H+ + (R)-3-Hydroxy-3-methyl-2-oxopentanoate  (cytosol)
   Genes: lacy:A4V08_06955

15. (2R,3S)-3-isopropylmalate:NAD+ oxidoreductase (rxn37956_c), EC 1.1.1.85
   NAD + 3-Isopropylmalate <=> 2-isopropyl-3-oxosuccinate + NADH + H+  (cytosol)
   Genes: byl:A4V09_04155

16. Dihydroxy-Acid Dehydratase (rxn27818_c), EC 4.2.1.9
   2,3-Dihydroxy-3-methylvalerate => H2O + 3MOP  (cytosol)
   Genes: lacy:A4V08_23500 or byl:A4V09_21795 or cbol:CGC65_02705